Pathway: Glyoxylate and dicarboxylate metabolism - Burkholderia thailandensis MSMB121
KEGG pathway btd00630
Organism: Burkholderia thailandensis MSMB121 (Prokaryotes > Bacteria > Betaproteobacteria > Burkholderia)
Genes are placed on KEGG's reference pathway by orthology. The organism may not use every step.
Class: Metabolism > Carbohydrate metabolism

Glyoxylate cycle (module M00012, complete in this genome)
1) Acetyl-CoA + Oxaloacetate <=> Citrate. Citrate + CoA <=> Acetyl-CoA + H2O + Oxaloacetate (R00351, EC 2.3.3.1, 2.3.3.5). Catalysed by citrate synthase: BTI_2932, gltA (BTI_4226); 2-methylcitrate synthase: BTI_4522.
2) Citrate <=> cis-Aconitate. Citrate <=> cis-Aconitate + H2O (R01325, EC 4.2.1.3). Catalysed by aconitate hydratase: acnA (BTI_4237).
3) cis-Aconitate <=> Isocitrate. Isocitrate <=> cis-Aconitate + H2O (R01900, EC 4.2.1.3). Catalysed by aconitate hydratase: acnA.
4) Isocitrate => Glyoxylate. Isocitrate <=> Succinate + Glyoxylate (R00479, EC 4.1.3.1). Catalysed by isocitrate/methylisocitrate lyase: aceA (BTI_1443).
5) Acetyl-CoA + Glyoxylate <=> (S)-Malate. (S)-Malate + CoA <=> Acetyl-CoA + H2O + Glyoxylate (R00472, EC 2.3.3.9). Catalysed by malate synthase: aceB (BTI_1439).
6) (S)-Malate <=> Oxaloacetate. (S)-Malate + NAD+ <=> Oxaloacetate + NADH + H+ (R00342, EC 1.1.1.37). Catalysed by malate dehydrogenase: mdh (BTI_4233).

Further reactions
Acetyl-CoA => Acetoacetyl-CoA. 2 Acetyl-CoA <=> CoA + Acetoacetyl-CoA (R00238, EC 2.3.1.9). Catalysed by acetyl-CoA C-acetyltransferase: BTI_1749, BTI_1755, BTI_3361, BTI_65.
Acetoacetyl-CoA => (R)-3-Hydroxybutanoyl-CoA. (R)-3-Hydroxybutanoyl-CoA + NADP+ <=> Acetoacetyl-CoA + NADPH + H+ (R01977, EC 1.1.1.36). Catalysed by acetoacetyl-CoA reductase: phbB-1 (BTI_1750), phbB-1 (BTI_5074).
2-Phosphoglycolate => Glycolate. 2-Phosphoglycolate + H2O <=> Glycolate + Orthophosphate (R01334, EC 3.1.3.18). Catalysed by phosphoglycolate phosphatase: BTI_1180, gph (BTI_551).
Glycolate + Oxygen <=> Glyoxylate + Hydrogen peroxide (R00475, EC 1.1.3.15). Catalysed by glycolate dehydrogenase FAD-linked subunit: BTI_765; glycolate dehydrogenase FAD-binding subunit: BTI_764; glycolate dehydrogenase iron-sulfur subunit: BTI_763.
Hydrogen peroxide => Oxygen. 2 Hydrogen peroxide <=> Oxygen + 2 H2O (R00009, EC 1.11.1.6). Catalysed by catalase: katB (BTI_4693), BTI_55.
Glyoxylate + L-Glutamate => 2-Oxoglutarate + Glycine. Glycine + 2-Oxoglutarate <=> Glyoxylate + L-Glutamate (R00372, EC 2.6.1.-). Catalysed by 2-aminoadipate transaminase: BTI_2753, BTI_3957.
Glyoxylate => Glycine. L-Alanine + Glyoxylate <=> Pyruvate + Glycine (R00369, EC 2.6.1.-). Catalysed by 2-aminoadipate transaminase: BTI_2753, BTI_3957.
Glycine => L-Serine. 5,10-Methylenetetrahydrofolate + Glycine + H2O <=> Tetrahydrofolate + L-Serine (R00945, EC 2.1.2.1). Catalysed by glycine hydroxymethyltransferase: glyA2 (BTI_5376), BTI_846.
Hydroxypyruvate => D-Glycerate. D-Glycerate + NAD+ <=> Hydroxypyruvate + NADH + H+ (R01388, EC 1.1.1.81). Catalysed by glyoxylate/hydroxypyruvate/2-ketogluconate reductase: BTI_1171, ghrB (BTI_1792); glyoxylate/hydroxypyruvate reductase: ghrA (BTI_3395).
Hydroxypyruvate => D-Glycerate. D-Glycerate + NADP+ <=> Hydroxypyruvate + NADPH + H+ (R01392, EC 1.1.1.79, 1.1.1.81). Catalysed by glyoxylate/hydroxypyruvate/2-ketogluconate reductase: BTI_1171, ghrB; glyoxylate/hydroxypyruvate reductase: ghrA.
Glycine => Ammonia. Glycine + Tetrahydrofolate + NAD+ <=> 5,10-Methylenetetrahydrofolate + Ammonia + CO2 + NADH + H+ (R01221, EC 1.4.1.27). Catalysed by glycine cleavage system P protein (glycine dehydrogenase): gcvP (BTI_201); dihydrolipoyl dehydrogenase: lpdA (BTI_1337), lpdA (BTI_2305), lpdA (BTI_4845); glycine cleavage system T protein (aminomethyltransferase): gcvT (BTI_203); glycine cleavage system H protein: gcvH (BTI_202).
Glyoxylate => 2-Hydroxy-3-oxopropanoate. 2 Glyoxylate <=> 2-Hydroxy-3-oxopropanoate + CO2 (R00013, EC 4.1.1.47). Catalysed by tartronate-semialdehyde synthase: gcl (BTI_1661).
Oxalate => Formate. Oxalate <=> Formate + CO2 (R00522, EC 4.1.1.2). Catalysed by oxalate decarboxylase: oxdD (BTI_5787).
Formate <=> CO2. Formate + NAD+ <=> H+ + CO2 + NADH (R00519, EC 1.17.1.9). Catalysed by formate dehydrogenase major subunit: BTI_1079, BTI_4177, BTI_4178; formate dehydrogenase iron-sulfur subunit: BTI_1080, fdxH (BTI_4176); formate dehydrogenase subunit delta: BTI_1078; formate dehydrogenase subunit gamma: BTI_1081, BTI_4175.
Glycolate <=> Glyoxylate. Glycolate + NADP+ <=> Glyoxylate + NADPH + H+ (R00465, EC 1.1.1.79). Catalysed by glyoxylate/hydroxypyruvate/2-ketogluconate reductase: BTI_1171, ghrB; glyoxylate/hydroxypyruvate reductase: ghrA.
Glycolate => Glyoxylate. Glycolate + Acceptor <=> Glyoxylate + Reduced acceptor (R00476, EC 1.1.99.14). Catalysed by glycolate dehydrogenase FAD-linked subunit: BTI_765; glycolate dehydrogenase FAD-binding subunit: BTI_764; glycolate dehydrogenase iron-sulfur subunit: BTI_763.
L-Glutamate => L-Glutamine. ATP + L-Glutamate + Ammonia <=> ADP + Orthophosphate + L-Glutamine (R00253, EC 6.3.1.2). Catalysed by glutamine synthetase: BTI_1298, glnA (BTI_1315), BTI_4312.
Hydroxypyruvate <=> 2-Hydroxy-3-oxopropanoate (R01394, EC 5.3.1.22). Catalysed by hydroxypyruvate isomerase: hyi (BTI_1660).
D-Glycerate <=> 2-Hydroxy-3-oxopropanoate. D-Glycerate + NAD+ <=> 2-Hydroxy-3-oxopropanoate + NADH + H+ (R01745, EC 1.1.1.60). Catalysed by 2-hydroxy-3-oxopropionate reductase: BTI_1659.
D-Glycerate <=> 2-Hydroxy-3-oxopropanoate. D-Glycerate + NADP+ <=> 2-Hydroxy-3-oxopropanoate + NADPH + H+ (R01747, EC 1.1.1.60). Catalysed by 2-hydroxy-3-oxopropionate reductase: BTI_1659.
D-Glycerate => 2-Phospho-D-glycerate. D-Glycerate + ATP <=> 2-Phospho-D-glycerate + ADP (R08572, EC 2.7.1.165). Catalysed by glycerate 2-kinase: BTI_1609, BTI_4662.
Acetate => Acetyl-CoA. ATP + Acetate + CoA <=> AMP + Diphosphate + Acetyl-CoA (R00235, EC 6.2.1.1). Catalysed by acetyl-CoA synthetase: BTI_2454, acs (BTI_4347), BTI_5431.
4-Hydroxy-2-oxoglutarate <=> Pyruvate + Glyoxylate (R00470, EC 4.1.3.42). Catalysed by 2-dehydro-3-deoxyphosphogluconate aldolase / (4S)-4-hydroxy-2-oxoglutarate aldolase: eda (BTI_678).
N-Formylderivatives => Formate. N-Formyl-L-glutamate + H2O <=> Formate + L-Glutamate (R00525, EC 3.5.1.68). Catalysed by N-formylglutamate deformylase: hutG (BTI_1296).
N-Formylderivatives => Formate. 10-Formyltetrahydrofolate + H2O <=> Formate + Tetrahydrofolate (R00944, EC 3.5.1.10). Catalysed by formyltetrahydrofolate deformylase: purU (BTI_3204), purU (BTI_5387).
N-Formylderivatives => Formate. L-Formylkynurenine + H2O <=> Formate + L-Kynurenine (R01959, EC 3.5.1.9). Catalysed by arylformamidase: kynB (BTI_2973).
meso-Tartaric acid <=> 2-Hydroxy-3-oxosuccinate. meso-Tartaric acid + NAD+ <=> 2-Hydroxy-3-oxosuccinate + NADH + H+ (R02545, EC 1.1.1.93). Catalysed by tartrate dehydrogenase/decarboxylase / D-malate dehydrogenase: BTI_4744.
(R,R)-Tartaric acid <=> 2-Hydroxy-3-oxosuccinate. (R,R)-Tartaric acid + NAD+ <=> 2-Hydroxy-3-oxosuccinate + NADH + H+ (R06180, EC 1.1.1.93). Catalysed by tartrate dehydrogenase/decarboxylase / D-malate dehydrogenase: BTI_4744.

Modules complete in this genome
Glyoxylate cycle (M00012)
Glycine cleavage system (M00621)
